One subsystem of NT5075 (franciscozorrilla/melanie_screen_GEMs), a genome-scale metabolic model of an organism or community that the file does not name: 21 reactions and 30 genes.
The model file names no subsystems; reactions are grouped by the subsystem or pathway that their identifiers have in BiGG, VMH, KEGG or MetaCyc, so a group may be only a fragment of its pathway.

1. Alcohol dehydrogenase (ethanol, NADP), EC 1.1.1.1, 1.1.1.184, 1.1.1.2
   Ethanol + NADP+ <=> Acetaldehyde + H+ + NADPH  (cytosol)
   Genes: NC_012778_1_1404

2. Enolase, EC 4.2.1.11
   D-Glycerate 2-phosphate <=> H2O + Phosphoenolpyruvate  (cytosol)
   Genes: NC_012778_1_1314

3. Pyruvate kinase, EC 2.7.1.40
   ADP + H+ + Phosphoenolpyruvate => ATP + Pyruvate  (cytosol)
   Genes: NC_012778_1_1061

4. L-lactate dehydrogenase, EC 1.1.1.27
   L-Lactate + NAD+ <=> H+ + NADH + Pyruvate  (cytosol)
   Genes: NC_012780_1_21

5. Glucose 6 phosphate isomerase, EC 5.3.1.9
   Beta D glucose 6 phosphate <=> D-Fructose 6-phosphate  (cytosol)
   Genes: NC_012778_1_39

6. Fructose 6-phosphate aldolase, EC 4.1.2
   D-Fructose 6-phosphate <=> Dihydroxyacetone + Glyceraldehyde 3-phosphate  (cytosol)

7. Fructose-bisphosphate aldolase, EC 4.1.2.13
   D-Fructose 1,6-bisphosphate <=> Dihydroxyacetone phosphate + Glyceraldehyde 3-phosphate  (cytosol)
   Genes: NC_012778_1_1723

8. Triose-phosphate isomerase, EC 5.3.1.1
   Dihydroxyacetone phosphate <=> Glyceraldehyde 3-phosphate  (cytosol)
   Genes: NC_012778_1_1115

9. Glyceraldehyde-3-phosphate dehydrogenase, EC 1.2.1.59
   Glyceraldehyde 3-phosphate + NAD+ + Phosphate <=> 3-Phospho-D-glyceroyl phosphate + H+ + NADH  (cytosol)
   Genes: NC_012778_1_1117

10. Phosphoglycerate kinase, EC 2.7.2.3
   3-Phospho-D-glycerate + ATP <=> 3-Phospho-D-glyceroyl phosphate + ADP  (cytosol)
   Genes: NC_012778_1_1115 or NC_012778_1_1116

11. Phosphofructokinase, EC 2.7.1.11
   ATP + D-Fructose 6-phosphate => ADP + D-Fructose 1,6-bisphosphate + H+  (cytosol)
   Genes: NC_012778_1_1579 or NC_012778_1_437 or NC_012778_1_54

12. Fructose-bisphosphatase, EC 3.1.3.11
   D-Fructose 1,6-bisphosphate + H2O => D-Fructose 6-phosphate + Phosphate  (cytosol)
   Genes: NC_012780_1_430

13. Glucose-6-phosphate isomerase, EC 5.3.1.9
   D-Glucose 6-phosphate <=> D-Fructose 6-phosphate  (cytosol)
   Genes: NC_012778_1_39

14. Phosphoglycerate mutase, EC 5.4.2.12
   D-Glycerate 2-phosphate <=> 3-Phospho-D-glycerate  (cytosol)
   Genes: NC_012778_1_1114 or NC_012778_1_269 or NC_012778_1_330 or NC_012780_1_514

15. Glucose-6-phosphate phosphatase, EC 3.1.3.9
   D-Glucose 6-phosphate + H2O => D-Glucose + Phosphate  (cytosol)
   Genes: NC_012778_1_1147 or NC_012780_1_319

16. Hexokinase (D-glucose:ATP), EC 2.7.1.2
   ATP + D-Glucose => ADP + D-Glucose 6-phosphate + H+  (cytosol)
   Genes: NC_012778_1_1876 or NC_012778_1_571

17. 1,4-alpha-glucan branching enzyme (glycogen -> bglycogen), EC 2.4.1.18
   Glycogen => Branching glycogen  (cytosol)
   Genes: NC_012778_1_1920 or NC_012778_1_708

18. Glycogen phosphorylase, EC 2.4.1.1
   Branching glycogen + Phosphate => D-Glucose 1-phosphate  (cytosol)
   Genes: NC_012778_1_1610 or NC_012778_1_34

19. Glucose-1-phosphate adenylyltransferase, EC 2.7.7.27
   ATP + D-Glucose 1-phosphate + H+ => ADPglucose + Diphosphate  (cytosol)
   Genes: NC_012778_1_1802 or NC_012778_1_1803 or NC_012778_1_96

20. Glycogen synthase (ADPGlc), EC 2.4.1.21
   ADPglucose => ADP + Glycogen + H+  (cytosol)
   Genes: NC_012778_1_1002 or NC_012778_1_115

21. Glycogen phosphorylase
   Glycogen + Phosphate => D-Glucose 1-phosphate  (cytosol)
   Genes: NC_012778_1_1610 or NC_012778_1_1920 or NC_012778_1_34

Subsystem: Glycolysis / Gluconeogenesis